Nucleotide salvage pathway in Streptococcus agalactiae BSU167
Subsystem of AGORA2 Streptococcus agalactiae BSU167, a genome-scale metabolic model of Streptococcus agalactiae BSU167, version 2.01. It holds 4 reactions and 9 genes.

1. Adenine Phosphoribosyltransferase (ADPT), EC 2.4.2.7, 2.4.2.8
   Adenine + 5-Phospho-alpha-D-ribose 1-diphosphate → AMP + Diphosphate  (cytosol)
   Genes: SAG0110_RS113925 or QOR44_RS06015

2. Guanine Phosphoribosyltransferase (GUAPRT), EC 2.4.2.22, 2.4.2.7, 2.4.2.8
   Guanine + 5-Phospho-alpha-D-ribose 1-diphosphate → GMP + Diphosphate  (cytosol)
   Genes: SAG0110_RS121220 or hpt

3. Hypoxanthine Phosphoribosyltransferase (Hypoxanthine) (HXPRT), EC 2.4.2.8
   Hypoxanthine + 5-Phospho-alpha-D-ribose 1-diphosphate → IMP + Diphosphate  (cytosol)
   Genes: hpt or SAG0110_RS121220

4. uracil phosphoribosyltransferase (UPPRT), EC 2.4.2.9
   5-Phospho-alpha-D-ribose 1-diphosphate + uracil → Diphosphate + UMP  (cytosol)
   Genes: (upp or SAG0110_RS117645 or WP_000156043.1 or SAG0110_RS115940 or WP_000103845.1) and SAG0110_RS115940

Genes: SAG0110_RS113925, QOR44_RS06015, SAG0110_RS121220, hpt, upp, SAG0110_RS117645, WP_000156043.1, SAG0110_RS115940, WP_000103845.1